Monobactam biosynthesis - Acetobacter pasteurianus IFO 3283-22
KEGG pathway apq00261
Organism: Acetobacter pasteurianus IFO 3283-22 (Prokaryotes > Bacteria > Alphaproteobacteria > Acetobacter)
Derived from the reference map by orthology, which does not show that the pathway is active here.
Class: Metabolism > Biosynthesis of other secondary metabolites

Reactions
  L-Aspartate => 4-Phospho-L-aspartate. ATP + L-Aspartate <=> ADP + 4-Phospho-L-aspartate (R00480, EC 2.7.2.4). Catalysed by aspartate kinase: APA22_11270.
  Sulfate => Adenylyl sulfate. ATP + Sulfate <=> Diphosphate + Adenylyl sulfate (R00529, EC 2.7.7.4). Catalysed by bifunctional enzyme CysN/CysC: APA22_11630; sulfate adenylyltransferase subunit 2: APA22_11620.
  Pyruvate + L-Aspartate 4-semialdehyde => (2S,4S)-4-Hydroxy-2,3,4,5-tetrahydrodipicolinate. L-Aspartate 4-semialdehyde + Pyruvate <=> (2S,4S)-4-Hydroxy-2,3,4,5-tetrahydrodipicolinate + H2O (R10147, EC 4.3.3.7). Catalysed by 4-hydroxy-tetrahydrodipicolinate synthase: APA22_11860.
  (2S,4S)-4-Hydroxy-2,3,4,5-tetrahydrodipicolinate => 2,3,4,5-Tetrahydrodipicolinate. 2,3,4,5-Tetrahydrodipicolinate + NAD+ + H2O <=> (2S,4S)-4-Hydroxy-2,3,4,5-tetrahydrodipicolinate + NADH + H+ (R04198, EC 1.17.1.8). Catalysed by 4-hydroxy-tetrahydrodipicolinate reductase: APA22_02920.
  (2S,4S)-4-Hydroxy-2,3,4,5-tetrahydrodipicolinate => 2,3,4,5-Tetrahydrodipicolinate. 2,3,4,5-Tetrahydrodipicolinate + NADP+ + H2O <=> (2S,4S)-4-Hydroxy-2,3,4,5-tetrahydrodipicolinate + NADPH + H+ (R04199, EC 1.17.1.8). Catalysed by 4-hydroxy-tetrahydrodipicolinate reductase: APA22_02920.

Other genes on the map
  APA22_00300: aspartate-semialdehyde dehydrogenase [K00133; EC 1.2.1.11]
